ecModel (SysBioChalmers/EnzymeConstrained_humanModels): Vitamin B6 metabolism
Organism: Homo sapiens
19 reactions and 7 genes.

1. (arm)
   H2O + pyridoxal-phosphate => pmet_HMR_4064  (cytosol)
   Genes: SH3BP1 or ENSG00000100101 or PHOSPHO2 or ENSG00000213160 or PDXP

2. (No1)
   pmet_HMR_4064 [cytosol] + 0.00018275 prot_Q9Y3L3 [extracellular] => Pi [cytosol] + pyridoxal [cytosol]
   Genes: SH3BP1

3. (No1)
   ATP [cytosol] + pyridoxal [cytosol] + 4.5687e-05 prot_O00764 [extracellular] => ADP [cytosol] + H+ [cytosol] + pyridoxal-phosphate [cytosol]
   Genes: PDXK

4. (No1)
   H2O2 [cytosol] + pyridoxal [cytosol] + 0.0013889 prot_Q9NVS9 [extracellular] => O2 [cytosol] + pyridoxine [cytosol]
   Genes: PNPO

5. (No1)
   ATP [cytosol] + pyridoxine [cytosol] + 4.5687e-05 prot_O00764 [extracellular] => ADP [cytosol] + H+ [cytosol] + pyridoxine-phosphate [cytosol]
   Genes: PDXK

6. (No1)
   O2 [cytosol] + pyridoxine-phosphate [cytosol] + 0.0013889 prot_Q9NVS9 [extracellular] => H2O2 [cytosol] + pyridoxal-phosphate [cytosol]
   Genes: PNPO

7. (arm)
   H2O + pyridoxine-phosphate => pmet_HMR_8725  (cytosol)
   Genes: PHOSPHO2 or PDXP

8. (No1)
   0.00018275 prot_Q8TCD6 [extracellular] + pmet_HMR_8725 [cytosol] => Pi [cytosol] + pyridoxine [cytosol]
   Genes: PHOSPHO2

9. (reversible) (No1)
   O2 [cytosol] + pyridoxine [cytosol] + 0.0013889 prot_Q9NVS9 [extracellular] => H2O2 [cytosol] + pyridoxal [cytosol]
   Genes: PNPO

10. (No2)
   0.00018275 prot_Q96GD0 [extracellular] + pmet_HMR_8725 [cytosol] => Pi [cytosol] + pyridoxine [cytosol]
   Genes: PDXP

11. (No2)
   pmet_HMR_4064 [cytosol] + 0.00018275 prot_Q8TCD6 [extracellular] => Pi [cytosol] + pyridoxal [cytosol]
   Genes: PHOSPHO2

12. (No3)
   pmet_HMR_4064 [cytosol] + 0.00018275 prot_Q8NBE8 [extracellular] => Pi [cytosol] + pyridoxal [cytosol]
   Genes: ENSG00000213160

13. (No4)
   pmet_HMR_4064 [cytosol] + 0.00018275 prot_Q96GD0 [extracellular] => Pi [cytosol] + pyridoxal [cytosol]
   Genes: PDXP

14. (No1)
   ATP [cytosol] + pyridoxamine [cytosol] + 0.0001462 prot_O00764 [extracellular] => ADP [cytosol] + H+ [cytosol] + pyridoxamine-phosphate [cytosol]
   Genes: PDXK

15. (No1)
   H2O [cytosol] + O2 [cytosol] + pyridoxamine-phosphate [cytosol] + 0.0013889 prot_Q9NVS9 [extracellular] => H+ [cytosol] + H2O2 [cytosol] + NH3 [cytosol] + pyridoxal-phosphate [cytosol]
   Genes: PNPO

16. (arm)
   H2O + pyridoxamine-phosphate => pmet_HMR_8724  (cytosol)
   Genes: PHOSPHO2 or PDXP

17. (No1)
   0.00018275 prot_Q8TCD6 [extracellular] + pmet_HMR_8724 [cytosol] => Pi [cytosol] + pyridoxamine [cytosol]
   Genes: PHOSPHO2

18. (No1)
   H2O [cytosol] + O2 [cytosol] + pyridoxamine [cytosol] + 0.0013889 prot_Q9NVS9 [extracellular] => H+ [cytosol] + H2O2 [cytosol] + NH3 [cytosol] + pyridoxal [cytosol]
   Genes: PNPO

19. (No2)
   0.00018275 prot_Q96GD0 [extracellular] + pmet_HMR_8724 [cytosol] => Pi [cytosol] + pyridoxamine [cytosol]
   Genes: PDXP

Genes: SH3BP1, ENSG00000100101, PHOSPHO2, ENSG00000213160, PDXP, PDXK, PNPO